One subsystem of MegaModel for ASV00155 from 3 GCFs (ModelSEED/ProjectNotebooks), a genome-scale metabolic model of an organism or community that the file does not name: 3 reactions and 2 genes.
The model file names no subsystems; reactions are grouped by the subsystem or pathway that their identifiers have in BiGG, VMH, KEGG or MetaCyc, so a group may be only a fragment of its pathway.

reaction | equation | compartment | EC | gene rule | PMID
N-Acetylglucosamine 2-Epimerase | N-acetyl-D-glucosamine <=> N-acetyl-D-mannosamine | cytosol | 5.1.3.8 | AW18_RS08700 | -
beta-1,4-N-acetylmannosaminyltransferase | UDP-N-acetyl-D-mannosamine + Undecaprenyl diphospho N-acetyl-glucosamine <=> N-Acetyl-beta-D-mannosaminyl-1,4-N-acetyl-D- glucosaminyldiphosphoundecaprenol + H+ + UDP | cytosol | 2.4.1.187 | - | -
UDP-N-acetylglucosamine 1-carboxyvinyltransferase (EC 2.5.1.7) | Phosphoenolpyruvate + UDP-N-acetyl-alpha-D-glucosamine(2-) <=> UDP-N-acetyl-3-O-(1-carboxyvinyl)-D-glucosamine + phosphate | cytosol | 2.5.1.7 | AW18_RS03485 | -

Genes: AW18_RS08700, AW18_RS03485

Subsystem: Aminosugar metabolism